One subsystem of iCce806 (desmondlun/MOST), a genome-scale metabolic model of an organism or community that the file does not name: 13 reactions and 12 genes.

1. L aspartate oxidase
   L Aspartate + Fumarate => H+ + Iminoaspartate + Succinate  (cytosol)
   Genes: cce_2927

2. quinolinate_synthase
   Dihydroxyacetone phosphate + Iminoaspartate => 2 H2O + Phosphate + Quinolinate  (cytosol)
   Genes: cce_3716

3. nicotinate nucleotide diphosphorylase carboxylating, EC 2.4.2.19
   2 H+ + 5 Phospho alpha D ribose 1 diphosphate + Quinolinate => CO2 + Nicotinate D ribonucleotide + Diphosphate  (cytosol)
   Genes: cce_2600

4. nicotinate_phosphoribosyltransferase, EC 2.4.2.11
   Nicotinate D ribonucleotide + Diphosphate <=> H+ + Nicotinate + 5 Phospho alpha D ribose 1 diphosphate  (cytosol)
   Genes: cce_2759

5. nicotinate nucleotide adenylyltransferase, EC 2.7.7.18
   ATP + H+ + Nicotinate D ribonucleotide <=> Deamino NAD+ + Diphosphate  (cytosol)
   Genes: cce_2758

6. NAD synthase nh4, EC 6.3.1.5
   ATP + Deamino NAD+ + Ammonium => AMP + H+ + NAD+ + Diphosphate  (cytosol)
   Genes: cce_2756

7. L aspartate oxidase
   L Aspartate + O2 => Hydrogen peroxide + H+ + Iminoaspartate  (cytosol)
   Genes: cce_2927

8. NAD_kinase, EC 2.7.1.23
   ATP + NAD+ => ADP + H+ + NADP+  (cytosol)
   Genes: (cce_0805) or (cce_4075)

9. Nicotinamide ribonucleotide phosphohydrolase, EC 3.1.3.5
   H2O + NMN <=> Phosphate + N Ribosylnicotinamide  (cytosol)
   Genes: cce_4621

10. N ribosylnicotinamide ribohydrolase, EC 3.2.2.1
   H2O + N Ribosylnicotinamide => H+ + Nicotinamide + D Ribose  (cytosol)
   Genes: cce_3186

11. nicotinamide nucleotide adenylyltransferase, EC 2.7.7.1
   ATP + H+ + NMN <=> NAD+ + Diphosphate  (cytosol)
   Genes: cce_2758

12. NADP_transhydrogenase, EC 1.6.1.1
   2 H [extracellular] + Nicotinamide adenine dinucleotide reduced [cytosol] + NADP+ [cytosol] => 2 H+ [cytosol] + NAD+ [cytosol] + Nicotinamide adenine dinucleotide phosphate reduced [cytosol]
   Genes: cce_0843 and cce_0841

13. NAD_transhydrogenase
   NAD+ + Nicotinamide adenine dinucleotide phosphate reduced => Nicotinamide adenine dinucleotide reduced + NADP+  (cytosol)
   Genes: cce_0843 and cce_0841

Genes: cce_2927, cce_0805, cce_4075, cce_2756, cce_2759, cce_4621, cce_2758, cce_2600, cce_3186, cce_3716, cce_0843, cce_0841

Subsystem: Nicotinate and Nicotinamide Metabolism